Cardiolipin Biosynthesis CL(i-12:0/i-14:0/a-21:0/i-15:0)[rac] (SMP0390316)

Organism: Homo sapiens
Category: Metabolite Pathway / Metabolic

Reactions among these elements
1. Dihydroxyacetone phosphate + NADH => Glycerol 3-phosphate + NAD; catalyst: Glycerol-3-phosphate dehydrogenase [NAD(+)], cytoplasmic (GPD1)
2. Isododecanoyl-CoA + Glycerol 3-phosphate => Coenzyme A + LysoPA(i-12:0/0:0); catalyst: Glycerol-3-phosphate acyltransferase (GPAM)
3. LysoPA(i-12:0/0:0) + Isotetradecanoyl-CoA => PA(i-12:0/i-14:0) + Coenzyme A; catalyst: 1-Acyl-sn-glycerol-3-phosphate acyltransferase epsilon (AGPAT5)
4. Cytidine triphosphate + PA(i-12:0/i-14:0) => Pyrophosphate + CDP-DG(i-12:0/i-14:0); catalyst: Phosphatidate cytidylyltransferase 2 (CDS2)
5. CDP-DG(i-12:0/i-14:0) + Glycerol 3-phosphate => PGP(i-12:0/i-14:0) + Cytidine monophosphate; catalyst: CDP-diacylglycerol--glycerol-3-phosphate 3-phosphatidyltransferase, mitochondrial (PGS1)

Proteins
Glycerol-3-phosphate dehydrogenase [NAD(+)], cytoplasmic (GPD1, P21695); 1-Acyl-sn-glycerol-3-phosphate acyltransferase epsilon (AGPAT5, Q9NUQ2); Phosphatidate cytidylyltransferase 2 (CDS2, O95674); CDP-diacylglycerol--glycerol-3-phosphate 3-phosphatidyltransferase, mitochondrial (PGS1, Q32NB8); Phosphatidylglycerophosphatase and protein-tyrosine phosphatase 1 (PTPMT1, Q8WUK0); Cardiolipin synthase (CRLS1, Q9UJA2); Glycerol-3-phosphate acyltransferase

Genes in the diagram
GPAM

Metabolites
CDP-DG(a-21:0/i-15:0); CDP-DG(i-12:0/i-14:0); Coenzyme A; Cytidine monophosphate; Cytidine triphosphate; Dihydroxyacetone phosphate; Glycerol 3-phosphate; Hydrogen Ion; Isododecanoyl-CoA; Isotetradecanoyl-CoA; LysoPA(i-12:0/0:0); NAD; NADH; PA(i-12:0/i-14:0); PG(16:0/16:0); PGP(i-12:0/i-14:0); Phosphate; Pyrophosphate; Water

Description
Cardiolipin (CL) is an important component of the inner mitochondrial membrane where it constitutes about 20% of the total lipid composition. It is essential for the optimal function of numerous enzymes that are involved in mitochondrial energy metabolism (Wikipedia). Cardiolipin biosynthesis occurs mainly in the mitochondria, but there also exists an alternative synthesis route for CDP-diacylglycerol that takes place in the endoplasmic reticulum. This second route may supplement this pathway. All membrane-localized enzymes are coloured dark green in the image. First, dihydroxyacetone phosphate (or glycerone phosphate) from glycolysis is used by the cytosolic enzyme glycerol-3-phosphate dehydrogenase [NAD(+)] to synthesize sn-glycerol 3-phosphate. Second, the mitochondrial outer membrane enzyme glycerol-3-phosphate acyltransferase esterifies an acyl-group to the sn-1 position of sn-glycerol 3-phosphate to form 1-acyl-sn-glycerol 3-phosphate (lysophosphatidic acid or LPA). Third, the enzyme 1-acyl-sn-glycerol-3-phosphate acyltransferase converts LPA into phosphatidic acid (PA or 1,2-diacyl-sn-glycerol 3-phosphate) by esterifying an acyl-group to the sn-2 position of the glycerol backbone. PA is then transferred to the inner mitochondrial membrane to continue cardiolipin synthesis. Fourth, magnesium-dependent phosphatidate cytidylyltransferase catalyzes the conversion of PA into CDP-diacylglycerol. Fifth, CDP-diacylglycerol--glycerol-3-phosphate 3-phosphatidyltransferase synthesizes phosphatidylglycerophosphate (PGP). Sixth, phosphatidylglycerophosphatase and protein-tyrosine phosphatase dephosphorylates PGP to form phosphatidylglycerol (PG). Last, cardiolipin synthase catalyzes the synthesis of cardiolipin by transferring a phosphatidyl group from a second CDP-diacylglycerol to PG. It requires a divalent metal cation cofactor.

References
PMID 16678169, PMID 21173190, PMID 22409430, PMID 18238778, PMID 24549054, PMID 7772607, PMID 14702039, PMID 17974005